One subsystem of A. niger genome-scale model (opencobra/cobratoolbox), a genome-scale metabolic model of an organism or community that the file does not name: 7 reactions.

reaction | equation | compartment | EC | gene rule | PMID
Aspartate kinase | L-Aspartate + ATP => ADP + 4-Phospho-L-aspartate | cytoplasm | 2.7.2.4 | - | -
Aspartic beta semi-aldehyde dehydrogenase, aspartate semialdehyde dehydrogenase | 4-Phospho-L-aspartate + NADPH => L-Aspartate 4-semialdehyde + NADP(+) + Orthophosphate | cytoplasm | 1.2.1.11 | - | -
Homoserine dehydrogenase I | L-Aspartate 4-semialdehyde + NADH => L-Homoserine + NAD(+) | cytoplasm | 1.1.1.3 | - | -
Alanine-glyoxylate transaminase | L-Alanine + Glyoxylate <=> Glycine + Pyruvate | cytoplasm | 2.6.1.44 | - | -
Aminomethyltransferase (2.1.2.10, 1.4.4.2 and 1.8.1.4 lumped) | Glycine + H-protein-lipoyllysine <=> CO2 + H-protein-S-aminomethyldihydrolipoyllysine | mitochondria | 2.1.2.10 | - | -
Glycine hydroxymethyltransferase/serine hydroxymethyltransferase | H-protein-S-aminomethyldihydrolipoyllysine + Tetrahydrofolate <=> protein-dihydrolipoyllysine + 5,10-Methylenetetrahydrofolate + NH3 | mitochondria | 2.1.2.1 | - | -
Glycine dehydrogenase (decarboxylating) / glycine decarboxylase complex (P-subunit), glycine synthase (P-subunit), glycine cleavage system (P-subunit) | protein-dihydrolipoyllysine + NAD(+) <=> H-protein-lipoyllysine + NADH | mitochondria | 1.4.4.2 | - | -

Subsystem: Homoserine biosynthesis